blankName (saracardoso/Metabolic_Models): Histidine metabolism
Organism: Homo sapiens
15 reactions and 45 genes.

1. MAR04658, EC 2.1.2.5
   5-formiminotetrahydrofolate + glutamate => H+ + N-formimino-L-glutamate + THF  (cytosol)
   Genes: FTCD
   Evidence: PMID 10773664, 13672973, 14697341, 15272307, 7050870, 9677387 Closed in the default model.

2. Formation of homocarnosine (MAR04606), EC 6.3.2.11
   4-aminobutyrate + ATP + histidine => AMP + H+ + homocarnosine + PPi  (cytosol)
   Genes: CARNS1
   Evidence: PMID 448355, 487087 Closed in the default model.

3. Hydrolysis of homocarnosine (MAR04607), EC 3.4.13.18, 3.4.13.20
   H2O + homocarnosine => 4-aminobutyrate + histidine  (cytosol)
   Genes: CNDP2 or CNDP1
   Evidence: PMID 2334521, 4026801 Closed in the default model.

4. MAR04428, EC 4.1.1.22, 4.1.1.28
   H+ + histidine => CO2 + histamine  (cytosol)
   Genes: DDC or HDC
   Evidence: PMID 11513473, 6778871 Closed in the default model.

5. MAR04429, EC 2.1.1.8
   histamine + SAM => H+ + N-methylhistamine + SAH  (cytosol)
   Genes: HNMT

6. MAR04430, EC 1.4.3.4
   H2O + N-methylhistamine + O2 => H+ + H2O2 + methylimidazole-acetaldehyde + NH3  (cytosol)
   Genes: AOC1 or MAOB or AOC3 or AOC2 or MAOA

7. MAR04431, EC 1.2.1.5
   H2O + methylimidazole-acetaldehyde + NAD+ => 2 H+ + methylimidazoleacetic acid + NADH  (cytosol)
   Genes: ALDH3B1 or ALDH3A1 or ALDH3B2 or ALDH1A3

8. MAR08783, EC 1.4.3.6, 1.4.3.21, 1.4.3.22
   H2O + histamine + O2 => H+ + H2O2 + imidazole-4-acetaldehyde + NH3  (cytosol)
   Genes: AOC1 or AOC3 or AOC2

9. MAR08784, EC 1.2.1.3
   H2O + imidazole-4-acetaldehyde + NAD+ => 2 H+ + imidazole-4-acetate + NADH  (cytosol)
   Genes: ALDH3A2 or ALDH2 or ALDH1B1 or ALDH9A1 or ALDH7A1

10. MAR04437, EC 4.3.1.3
   histidine => H+ + NH3 + urocanate  (cytosol)
   Genes: HAL
   Evidence: PMID 9432011

11. MAR04712, EC 4.2.1.49
   H2O + urocanate => 4-imidazolone-5-propanoate  (cytosol)
   Genes: UROC1
   Evidence: PMID 14702039 Closed in the default model.

12. MAR04660, EC 3.5.2.7
   4-imidazolone-5-propanoate + H2O => H+ + N-formimino-L-glutamate  (cytosol)
   Genes: AMDHD1
   Evidence: PMID 13739526, 13914653 Closed in the default model.

13. Formation of Methyl-Histidine (MAR09939), EC 2.1.1.-
   histidine + SAM <=> H+ + SAH + 3-Methylhistidine  (cytosol)
   Evidence: PMID 21962087

14. MAR05338, EC 2.3.1.199
   acetyl-CoA + S-[2-carboxy-1-(1H-imidazol-4-yl)ethyl]-L-cysteine => CoA + H+ + N-acetyl-S-[2-carboxy-1-(1H-imidazol-4-yl)ethyl]-L-cysteine  (cytosol)
   Genes: ELOVL5 or ELOVL1 or ELOVL4 or ELOVL3 or ELOVL7 or ELOVL6 or ELOVL2
   Evidence: PMID 8898873, 11669511 Closed in the default model.

15. MAR05339, EC 3.5.1.-
   H2O + N-acetyl-S-[2-carboxy-1-(1H-imidazol-4-yl)ethyl]-L-cysteine => acetate + S-[2-carboxy-1-(1H-imidazol-4-yl)ethyl]-L-cysteine  (cytosol)
   Genes: SIRT2 or SIRT6 or ACER3 or SIRT1 or SIRT5 or OARD1 or ACY3 or MACROD1 or NAAA or SIRT3 or NTAQ1 or NTAN1 or MACROD2 or SIRT7
   Evidence: PMID 11669511, 8898873 Closed in the default model.